Path2Models BMID000000141719: Glutathione metabolism
Organism: Bifidobacterium longum subsp. infantis (strain 157F)
6 reactions and 5 genes.
The model assigns no subsystems; reactions are grouped by the KEGG pathway of their KEGG reaction, so a group may be only a fragment of its pathway. Arrows are two-way because the pipeline did not curate directions.

- CO(2) + D-ribulose 5-phosphate(2-) + NADPH <=> 6-phosphonatooxy-D-gluconate + NADP(+) in the intracellular. 6-phospho-D-gluconate:NADP+ 2-oxidoreductase (decarboxylating) (EC 1.1.1.-, 1.1.1.44), encoded by BLIF_0171.
- H(+) + 6-O-phosphono-D-glucono-1,5-lactone + NADPH <=> NADP(+) + beta-D-glucose 6-phosphate(2-) in the intracellular. D-glucose-6-phosphate:NADP+ 1-oxidoreductase (EC 1.1.1.49), encoded by BLIF_0174.
- CO(2) + 2-oxoglutarate + NADPH <=> NADP(+) + isocitrate(3-) in the intracellular. Isocitrate:NADP+ oxidoreductase (decarboxylating) (EC 1.1.1.42), encoded by BLIF_1128.
- H2O + R-S-Cysteinylglycine <=> S-alkyl-L-cysteine + glycine in the intracellular. R04951 (EC 3.4.11.1, 3.4.11.2, 3.4.11.23, 3.4.13.-), encoded by BLIF_0438.
- H2O + L-cysteinylglycine <=> glycine + L-cysteine zwitterion in the intracellular. L-cysteinylglycine dipeptidase (EC 3.4.11.1, 3.4.11.2, 3.4.11.23, 3.4.13.-, 3.4.13.18, 3.4.13.3), encoded by BLIF_0438.
- H(+) + L-gamma-glutamyl-L-cysteinate(1-) + ADP + phosphate <=> ATP + L-cysteine zwitterion + L-glutamate in the intracellular. L-glutamate:L-cysteine gamma-ligase (ADP-forming) (EC 6.3.2.2), encoded by BLIF_1563.